One subsystem of Model Exported from COBRA Toolbox (emilpaulitz/PCM), a genome-scale metabolic model of an organism or community that the file does not name: 12 reactions and 43 genes.

1. L-aspartate:oxygen oxidoreductase, EC 1.4.3.16
   O2, oxygen + Aspartate => Hydrogen peroxide + iminoaspartate  (chloroplast)
   Genes: ATSah_0_5G22570

2. NADPH:NAD+ oxidoreductase, EC 1.6.1.1, 1.6.1.2, 1.6.1.3
   NAD+ + NADPH <=> NADH + NADP+  (chloroplast)

3. NAD+ phosphohydrolase, EC 3.6.1.22, 3.6.1.9
   H2O, water + NAD+ => Adenosine 5-monophosphate + 2 H+, proton + Nicotinamide D-ribonucleotide  (chloroplast)
   Genes: At5g20070
   Note: Imported from aragem model, gpr from Uniprot

4. nicotinamide amidohydrolase, EC 3.5.1.19
   H2O, water + H+, proton + Nicotinamide => Ammonia + Nicotinate  (chloroplast)
   Genes: GRMZM2G022192_T01.CDS or GRMZM5G819320_T01.CDS or GRMZM2G022192_T03.CDS or GRMZM5G819320_T02.CDS or GRMZM2G022192_T02.CDS or GRMZM2G443495_T02.CDS or GRMZM2G053466_T07.CDS or GRMZM2G169087_T01.CDS or GRMZM2G117614_T01.CDS or GRMZM2G053466_T08.CDS or GRMZM2G117614_T04.CDS or GRMZM2G111309_T01.CDS or GRMZM2G053466_T04.CDS or GRMZM2G443495_T04.CDS or GRMZM2G443495_T05.CDS or GRMZM2G159542_T02.CDS or GRMZM2G117614_T03.CDS or GRMZM2G443495_T01.CDS or GRMZM2G053466_T03.CDS or GRMZM2G159542_T01.CDS or GRMZM2G053466_T01.CDS or GRMZM2G053466_T02.CDS or GRMZM2G103825_T01.CDS or GRMZM2G023023_T01.CDS or GRMZM2G053466_T06.CDS or GRMZM2G443495_T03.CDS or GRMZM2G117614_T02.CDS or GRMZM2G053466_T05.CDS
   Note: Evidence and GPR from Uniprot or BRENDA

5. 5-phospho-alpha-D-ribose 1-diphosphate:nicotinate ligase (ADP, diphosphate-forming), EC 6.3.4.21
   H2O, water + Adenosine 5-triphosphate + 5-Phosphoribosyl 1-pyrophosphate + Nicotinate => Adenosine 5-diphosphate + Orthophosphate + Diphosphate, Pyrophosphate + H+, proton + Nicotinic acid ribonucleotide  (chloroplast)
   Genes: Potri.007G045400 or Potri.005G139800
   Note: Evidence and GPR from Uniprot or BRENDA

6. ATP:nicotinamide-nucleotide adenylyltransferase, EC 2.7.7.1, 2.7.7.18
   Adenosine 5-triphosphate + H+, proton + Nicotinamide D-ribonucleotide => NAD+ + Diphosphate, Pyrophosphate  (chloroplast)
   Genes: unknown gene
   Note: Evidence and GPR from Uniprot or BRENDA

7. ATP:nicotinamide-nucleotide adenylyltransferase, EC 2.7.7.1, 2.7.7.18
   Adenosine 5-triphosphate + H+, proton + Nicotinic acid ribonucleotide => Diphosphate, Pyrophosphate + Deamino-NAD+  (chloroplast)
   Genes: Potri.005G032300 or Potri.013G021900 or Potri.T047200
   Note: Evidence and GPR from Uniprot or BRENDA

8. deamino-NAD+ nucleotidohydrolase, EC 3.6.1.22, 3.6.1.9
   H2O, water + Deamino-NAD+ => Adenosine 5-monophosphate + 2 H+, proton + Nicotinic acid ribonucleotide  (chloroplast)
   Genes: At5g20070
   Note: Imported from aragem model, gpr from Uniprot

9. deamido-NAD+:ammonia ligase (AMP-forming), EC 6.3.1.5, 6.3.5.1
   Adenosine 5-triphosphate + Ammonia + Deamino-NAD+ => NAD+ + Diphosphate, Pyrophosphate + Adenosine 5-monophosphate + H+, proton  (chloroplast)
   Genes: unknown gene
   Note: Evidence and GPR from Uniprot or BRENDA

10. deamido-NAD+:L-glutamine amido-ligase (AMP-forming), EC 6.3.5.1
   H2O, water + Adenosine 5-triphosphate + Glutamine + Deamino-NAD+ => NAD+ + Diphosphate, Pyrophosphate + Adenosine 5-monophosphate + Glutamate + H+, proton  (chloroplast)
   Genes: Potri.003G143700 or Potri.001G087400
   Note: Evidence and GPR from Uniprot or BRENDA

11. NADP+ 2'-phosphohydrolase, EC 3.1.3.108
   H2O, water + NADP+ => NAD+ + Orthophosphate  (chloroplast)
   Genes: GRMZM5G839422_T01.CDS or GRMZM2G110063_T01.CDS or GRMZM2G110063_T02.CDS
   Note: Evidence and GPR from Uniprot or BRENDA

12. succinate-semialdehyde:NAD+ oxidoreductase, EC 1.2.1.16, 1.2.1.24
   H2O, water + NAD+ + Succinate semialdehyde => NADH + H+, proton + Succinate  (chloroplast)
   Genes: Potri.016G102000 or Potri.010G174000 or Potri.008G081900
   Note: Evidence and GPR from Uniprot or BRENDA

Genes: ATSah_0_5G22570, At5g20070, GRMZM5G839422_T01.CDS, GRMZM2G110063_T01.CDS, GRMZM2G110063_T02.CDS, GRMZM2G022192_T01.CDS, GRMZM5G819320_T01.CDS, GRMZM2G022192_T03.CDS, GRMZM5G819320_T02.CDS, GRMZM2G022192_T02.CDS, GRMZM2G443495_T02.CDS, GRMZM2G053466_T07.CDS, GRMZM2G169087_T01.CDS, GRMZM2G117614_T01.CDS, GRMZM2G053466_T08.CDS, GRMZM2G117614_T04.CDS, GRMZM2G111309_T01.CDS, GRMZM2G053466_T04.CDS, GRMZM2G443495_T04.CDS, GRMZM2G443495_T05.CDS, GRMZM2G159542_T02.CDS, GRMZM2G117614_T03.CDS, GRMZM2G443495_T01.CDS, GRMZM2G053466_T03.CDS, GRMZM2G159542_T01.CDS, GRMZM2G053466_T01.CDS, GRMZM2G053466_T02.CDS, GRMZM2G103825_T01.CDS, GRMZM2G023023_T01.CDS, GRMZM2G053466_T06.CDS, GRMZM2G443495_T03.CDS, GRMZM2G117614_T02.CDS, GRMZM2G053466_T05.CDS, Potri.016G102000, Potri.010G174000, Potri.008G081900, Potri.003G143700, Potri.001G087400, Potri.007G045400, Potri.005G139800, Potri.005G032300, Potri.013G021900, Potri.T047200

Subsystem: Nicotinate and nicotinamide metabolism